One subsystem of AGORA2 Staphylococcus capitis CR0101, a genome-scale metabolic model of Staphylococcus capitis CR0101, version 2.01: 4 reactions and 4 genes.

reaction | equation | compartment | EC | gene rule | PMID
Adenine Phosphoribosyltransferase | Adenine + 5-Phospho-alpha-D-ribose 1-diphosphate -> AMP + Diphosphate | cytosol | 2.4.2.7, 2.4.2.8 | g.209242.CDS.455 | -
Guanine Phosphoribosyltransferase | Guanine + 5-Phospho-alpha-D-ribose 1-diphosphate -> GMP + Diphosphate | cytosol | 2.4.2.22, 2.4.2.7, 2.4.2.8 | g.209242.CDS.1257 | -
Hypoxanthine Phosphoribosyltransferase (Hypoxanthine) | Hypoxanthine + 5-Phospho-alpha-D-ribose 1-diphosphate -> IMP + Diphosphate | cytosol | 2.4.2.8 | g.209242.CDS.1257 | -
uracil phosphoribosyltransferase | 5-Phospho-alpha-D-ribose 1-diphosphate + uracil -> Diphosphate + UMP | cytosol | 2.4.2.9 | (g.209242.CDS.2386 or g.209242.CDS.631) and g.209242.CDS.631 | -

Genes: g.209242.CDS.455, g.209242.CDS.1257, g.209242.CDS.2386, g.209242.CDS.631

Subsystem: Nucleotide salvage pathway